Path2Models BMID000000142708: Benzoxazinoid biosynthesis
Organism: Oligotropha carboxidovorans (strain ATCC 49405 / DSM 1227 / OM5)
1 reaction and 3 genes.
The model assigns no subsystems; reactions are grouped by the KEGG pathway of their KEGG reaction, so a group may be only a fragment of its pathway. Arrows are two-way because the pipeline did not curate directions.

1. (1S,2R)-1-C-(indol-3-yl)glycerol 3-phosphate D-glyceraldehyde-3-phosphate-lyase, EC 4.1.2.8, 4.2.1.20
   indole + D-glyceraldehyde 3-phosphate <=> (1S,2R)-1-C-(indol-3-yl)glycerol 3-phosphate(2-)  (intracellular)
   Genes: OCA5_c00560 or MetaCyc_GJPZ_56_MONOMER or MetaCyc_GJPZ_57_MONOMER
   KEGG R02340

Genes: OCA5_c00560, MetaCyc_GJPZ_56_MONOMER, MetaCyc_GJPZ_57_MONOMER